A KEGG organism pathway
Organism: Halomonas sp. A40-4 (Prokaryotes > Bacteria > other Gammaproteobacteria > Halomonas)
Projected from a reference pathway through KEGG orthologs, so not all of it need apply to this organism.
Only part of this genome's gene assignments is listed here.

[Reaction sequence 1 (genes listed for only part of it)]
Step 1: L-Aspartate => Iminoaspartate. L-Aspartate + Oxygen <=> Iminoaspartate + Hydrogen peroxide (R00481, EC 1.4.3.16). Catalysed by L-aspartate oxidase: nadB (IT895_06715).
Step 2: Iminoaspartate => Quinolinate. Quinolinate + 2 H2O + Orthophosphate <=> Iminoaspartate + Glycerone phosphate (R04292, EC 2.5.1.72). Catalysed by quinolinate synthase: nadA (IT895_15340).
Step 3: Quinolinate => Nicotinate D-ribonucleotide. Reaction R03348.
Step 4: Nicotinate D-ribonucleotide <=> Deamino-NAD+. ATP + Nicotinate D-ribonucleotide <=> Diphosphate + Deamino-NAD+ (R03005, EC 2.7.7.18). Catalysed by nicotinate-nucleotide adenylyltransferase: nadD (IT895_07900).
Step 5: Deamino-NAD+ => NAD+. Reaction R00189 or R00257.

[Further reactions]
- Nicotinate D-ribonucleotide => Nicotinate D-ribonucleoside. Nicotinate D-ribonucleotide + H2O <=> Nicotinate D-ribonucleoside + Orthophosphate (R03346, EC 3.1.3.5). Catalysed by 5'/3'-nucleotidase: surE (IT895_14575).
- Nicotinate D-ribonucleoside <=> Nicotinate. Nicotinate D-ribonucleoside + Orthophosphate <=> Nicotinate + alpha-D-Ribose 1-phosphate + H+ (R02295, EC 2.4.2.1). Catalysed by purine-nucleoside phosphorylase: deoD (IT895_13655).
- Deamino-NAD+ => Nicotinate D-ribonucleotide. Deamino-NAD+ + H2O <=> AMP + Nicotinate D-ribonucleotide (R03004, EC 3.6.1.22, 3.6.1.9). Catalysed by NAD+ diphosphatase: nudC (IT895_08875); nucleoside triphosphate diphosphatase: mazG (IT895_10505).
- NAD+ => Nicotinamide D-ribonucleotide. NAD+ + H2O <=> AMP + Nicotinamide D-ribonucleotide (R00103, EC 3.6.1.22, 3.6.1.9). Catalysed by NAD+ diphosphatase: nudC; nucleoside triphosphate diphosphatase: mazG.
- Nicotinamide D-ribonucleotide <=> NAD+. ATP + Nicotinamide D-ribonucleotide <=> Diphosphate + NAD+ (R00137, EC 2.7.7.18). Catalysed by nicotinate-nucleotide adenylyltransferase: nadD.
- Nicotinamide D-ribonucleotide => Nicotinamide-beta-riboside. Nicotinamide D-ribonucleotide + H2O <=> Nicotinamide-beta-riboside + Orthophosphate (R02323, EC 3.1.3.5). Catalysed by 5'/3'-nucleotidase: surE.
- Nicotinamide-beta-riboside <=> Nicotinamide. Nicotinamide-beta-riboside + Orthophosphate <=> Nicotinamide + alpha-D-Ribose 1-phosphate (R02294, EC 2.4.2.1). Catalysed by purine-nucleoside phosphorylase: deoD.

The pathway described above: Nicotinate and nicotinamide metabolism - Halomonas sp. A40-4
KEGG pathway hspe00760
Class: Metabolism > Metabolism of cofactors and vitamins
